One subsystem of 225992.5 (emmamglass/ProbioticsAndWomensHealth), a genome-scale metabolic model of Comamonas kerstersii: 4 reactions and 8 genes.
The model file names no subsystems; reactions are grouped by the subsystem or pathway that their identifiers have in BiGG, VMH, KEGG or MetaCyc, so a group may be only a fragment of its pathway.
Gene identifiers with a prefix, such as cke:B5M06_14100, appear to be sequence matches in KEGG and can belong to other species.

reaction | equation | compartment | EC | gene rule | PMID
3-hydroxy-5-methylhex-4-enoyl-CoA hydro-lyase | (2E)-5-Methylhexa-2,4-dienoyl-CoA + H2O <=> 3-Hydroxy-5-methylhex-4-enoyl-CoA | cytosol | 4.2.1.-, 4.2.1.17 | cke:B5M06_14100 or atu:Atu3505 or cke:B5M06_08615 or ack:C380_15600 | -
3-methylcrotonyl-CoA:acetyl-CoA C-acyltransferase | 5-Methyl-3-oxo-4-hexenoyl-CoA + CoA <=> Acetyl-CoA + Dimethylacryloyl-CoA | cytosol | 2.3.1.-, 2.3.1.16 | cke:B5M06_03210 or cke:B5M06_07745 | -
7-methyl-3-oxo-6-octenoyl-CoA:acetyl-CoA C-acyltransferase | 7-Methyl-3-oxo-6-octenoyl-CoA + CoA <=> 5-Methylhex-4-enoyl-CoA + Acetyl-CoA | cytosol | 2.3.1.-, 2.3.1.16 | cke:B5M06_03210 or cke:B5M06_07745 | -
3-Hydroxy-3-(4-Methylpent-3-En-1-Yl)Glutaryl-Coa Acetate-Lyase (7-Methyl-3-Oxooct-6-Enoyl-Coa-Forming) | 3-Hydroxy-3-(4-methylpent-3-en-1-yl)glutaryl-CoA <=> 7-Methyl-3-oxo-6-octenoyl-CoA + Acetate | cytosol | 4.1.3.26, 4.1.3.4 | cke:B5M06_16690 or cke:B5M06_04045 | -

Genes: cke:B5M06_14100, atu:Atu3505, cke:B5M06_08615, ack:C380_15600, cke:B5M06_03210, cke:B5M06_07745, cke:B5M06_16690, cke:B5M06_04045

Subsystem: Geraniol degradation